Transport reactions in Homo sapiens (part 11 of 20)
Subsystem of blankName (saracardoso/Metabolic_Models), a genome-scale metabolic model of Homo sapiens. It holds 4034 reactions and 586 genes.

1770. MAR07584
   n2m2nmasn [extracellular] => n2m2nmasn [lysosome]

1771. MAR07608
   2-acetyl-1-alkyl-sn-glycero-3-phosphocholine [cytosol] => 2-acetyl-1-alkyl-sn-glycero-3-phosphocholine [extracellular] Closed in the default model.

1772. MAR07609
   1-organyl-2-lyso-sn-glycero-3-phosphocholine [cytosol] => 1-organyl-2-lyso-sn-glycero-3-phosphocholine [extracellular] Closed in the default model.

1773. MAR07634
   3 5-hydroxy-L-tryptophan [cytosol] + 2 ATP [cytosol] + 2 H2O [cytosol] => 3 5-hydroxy-L-tryptophan [extracellular] + 2 ADP [cytosol] + 2 H+ [cytosol] + 2 Pi [cytosol]
   Genes: SLC18A1 or SLC18A2

1774. MAR07635
   3 adrenaline [cytosol] + 2 ATP [cytosol] + 2 H2O [cytosol] => 2 ADP [cytosol] + 3 adrenaline [extracellular] + 2 H+ [cytosol] + 2 Pi [cytosol]
   Genes: SLC18A1 or SLC18A2 Closed in the default model.

1775. MAR09192
   adrenaline [cytosol] <=> adrenaline [extracellular]
   Genes: SLC22A2 or SLC29A4 or SLC22A1

1776. MAR07679
   1-methylnicotinamide [cytosol] + ATP [cytosol] + H2O [cytosol] => 1-methylnicotinamide [extracellular] + ADP [cytosol] + H+ [cytosol] + Pi [cytosol] Closed in the default model.

1777. MAR09618
   1-methylnicotinamide [cytosol] <=> 1-methylnicotinamide [extracellular]
   Genes: SLC22A2 or SLC22A1

1778. MAR07680
   cys-gly [extracellular] + 2 H+ [extracellular] => cys-gly [cytosol] + 2 H+ [cytosol]
   Genes: SLC15A1 or SLC15A2 Closed in the default model.

1779. MAR07690
   PNP [cytosol] <=> PNP [extracellular]

1780. MAR07691
   ATP [cytosol] + cAMP [cytosol] + H2O [cytosol] => ADP [cytosol] + cAMP [extracellular] + H+ [cytosol] + Pi [cytosol]
   Genes: ABCC5 or ABCC11 or ABCC4

1781. MAR07692
   ATP [cytosol] + cGMP [cytosol] + H2O [cytosol] => ADP [cytosol] + cGMP [extracellular] + H+ [cytosol] + Pi [cytosol]
   Genes: ABCC5 or ABCC11 or ABCC4

1782. MAR07735
   heme [cytosol] <=> heme [extracellular]
   Genes: SLC46A1
   Evidence: PMID 17129779

1783. MAR07774
   NAD+ [cytosol] => NAD+ [extracellular] Closed in the default model.

1784. MAR07781
   ADP [cytosol] => ADP [extracellular] Closed in the default model.

1785. MAR07787
   CTP [cytosol] => CTP [extracellular] Closed in the default model.

1786. MAR07798
   CO [cytosol] <=> CO [extracellular]

1787. MAR07896
   ethanolamine [cytosol] <=> ethanolamine [extracellular]

1788. MAR07898
   ITP [cytosol] <=> ITP [extracellular]

1789. MAR07900
   dITP [cytosol] <=> dITP [extracellular]

1790. MAR07903
   malonate [cytosol] => malonate [extracellular] Closed in the default model.

1791. MAR07904
   Na+ [extracellular] + selenate [extracellular] => Na+ [cytosol] + selenate [cytosol]
   Genes: SLC13A1

1792. MAR07905
   ADP-ribose [cytosol] <=> ADP-ribose [extracellular]
   Genes: CD38

1793. MAR07906
   dihydroneopterin [cytosol] <=> dihydroneopterin [extracellular]

1794. MAR07961
   6beta-hydroxytestosterone [cytosol] => 6beta-hydroxytestosterone [extracellular] Closed in the default model.

1795. MAR07964
   ATP [cytosol] + estrone-glucuronide [cytosol] + H2O [cytosol] => ADP [cytosol] + estrone-glucuronide [extracellular] + H+ [cytosol] + Pi [cytosol]
   Genes: ABCC3

1796. MAR07967
   androsterone-glucuronide [cytosol] + ATP [cytosol] + H2O [cytosol] => ADP [cytosol] + androsterone-glucuronide [extracellular] + H+ [cytosol] + Pi [cytosol]
   Genes: ABCC1

1797. MAR07975
   5alpha-dihydrotestosterone-sulfate [cytosol] <=> 5alpha-dihydrotestosterone-sulfate [extracellular]

1798. MAR07979
   testosterone sulfate [cytosol] => testosterone sulfate [extracellular] Closed in the default model.

1799. MAR07982
   ATP [cytosol] + etiocholan-3alpha-ol-17-one 3-glucuronide [cytosol] + H2O [cytosol] => ADP [cytosol] + etiocholan-3alpha-ol-17-one 3-glucuronide [extracellular] + H+ [cytosol] + Pi [cytosol]
   Genes: ABCC1

1800. MAR07986
   16-glucuronide-estriol [cytosol] + ATP [cytosol] + H2O [cytosol] => 16-glucuronide-estriol [extracellular] + ADP [cytosol] + H+ [cytosol] + Pi [cytosol]
   Genes: ABCC1

1801. MAR07990
   5alpha-dihydrotestosterone-glucuronide [cytosol] + ATP [cytosol] + H2O [cytosol] => 5alpha-dihydrotestosterone-glucuronide [extracellular] + ADP [cytosol] + H+ [cytosol] + Pi [cytosol]
   Genes: ABCC1

1802. MAR07994
   vitamin D2 [cytosol] <=> vitamin D2 [extracellular]

1803. MAR07997
   25-hydroxyvitamin D2 [cytosol] <=> 25-hydroxyvitamin D2 [extracellular]

1804. MAR08010
   calcidiol [cytosol] <=> calcidiol [extracellular]

1805. MAR08023
   [protein]-L-lysine [cytosol] <=> [protein]-L-lysine [extracellular]

1806. Peptide (Lysine) Nuclear Transport via Diffusion, EC 3.1.4.17
   [protein]-L-lysine [extracellular] <=> [protein]-L-lysine [nucleus]

1807. MAR08031
   debrisoquin [cytosol] <=> debrisoquin [extracellular]
   Genes: SLC22A2

1808. MAR08033
   4-hydroxy-debrisoquine [cytosol] <=> 4-hydroxy-debrisoquine [extracellular]

1809. MAR08035
   4-nitrocatechol [cytosol] => 4-nitrocatechol [extracellular] Closed in the default model.

1810. MAR08039
   coumarin [cytosol] => coumarin [extracellular] Closed in the default model.

1811. MAR08041
   umbelliferone [cytosol] => umbelliferone [extracellular] Closed in the default model.

1812. MAR08042
   antipyrine [cytosol] <=> antipyrine [extracellular]

1813. MAR08044
   edaravone [cytosol] <=> edaravone [extracellular]

1814. MAR08045
   omeprazole [cytosol] <=> omeprazole [extracellular]

1815. MAR08047
   5-hydroxy-omeprazole [cytosol] <=> 5-hydroxy-omeprazole [extracellular]

1816. MAR08048
   paclitaxel [cytosol] => paclitaxel [extracellular] Closed in the default model.

1817. MAR08050
   6-hydroxypaclitaxel [cytosol] => 6-hydroxypaclitaxel [extracellular] Closed in the default model.

1818. MAR08051
   tolbutamide [cytosol] => tolbutamide [extracellular] Closed in the default model.

1819. MAR08053
   4-hydroxy-tolbutamide [cytosol] => 4-hydroxy-tolbutamide [extracellular] Closed in the default model.

1820. MAR08054
   nifedipine [cytosol] => nifedipine [extracellular] Closed in the default model.

1821. MAR08056
   hydroxy-nifedipine [cytosol] => hydroxy-nifedipine [extracellular] Closed in the default model.

1822. MAR08057
   ebastine [cytosol] <=> ebastine [extracellular]

1823. MAR08061
   hydroxylated-ebastine [cytosol] <=> hydroxylated-ebastine [extracellular]

1824. MAR08073
   deoxyribose [cytosol] => deoxyribose [extracellular] Closed in the default model.

1825. MAR08079
   2-methylcitrate [cytosol] <=> 2-methylcitrate [extracellular]

1826. MAR08080
   3,4-dihydroxyphenylethyleneglycol [cytosol] <=> 3,4-dihydroxyphenylethyleneglycol [extracellular]

1827. MAR08095
   norepinephrine sulfate [cytosol] => norepinephrine sulfate [extracellular]

1828. MAR08101
   4-nitrophenyl-sulfate [cytosol] <=> 4-nitrophenyl-sulfate [extracellular]

1829. MAR08103
   4-pyridoxate [cytosol] + ATP [cytosol] + H2O [cytosol] => 4-pyridoxate [extracellular] + ADP [cytosol] + H+ [cytosol] + Pi [cytosol]

1830. MAR08104
   5-alpha-dihydrotestosterone [cytosol] <=> 5-alpha-dihydrotestosterone [extracellular]

1831. MAR08154
   gal-glcnac-gal-globoside [cytosol] => gal-glcnac-gal-globoside [extracellular] Closed in the default model.

1832. MAR08158
   sialyl(1,3)-sialyl(2,6)-galactosylgloboside [cytosol] <=> sialyl(1,3)-sialyl(2,6)-galactosylgloboside [extracellular]

1833. MAR08161
   sialyl(2,3)-sialyl(2,6)-galactosylgloboside [cytosol] <=> sialyl(2,3)-sialyl(2,6)-galactosylgloboside [extracellular]

1834. MAR08164
   disialylgalactosylgloboside [cytosol] <=> disialylgalactosylgloboside [extracellular]

1835. MAR08214
   digalactosylceramidesulfate [cytosol] <=> digalactosylceramidesulfate [extracellular]

1836. MAR08223
   fucosyl-galactosylgloboside [cytosol] => fucosyl-galactosylgloboside [extracellular] Closed in the default model.

1837. MAR08225
   acetyl-CoA [cytosol] <=> acetyl-CoA [Golgi apparatus]
   Genes: SLC33A1

1838. MAR08229
   9-O-acetylated-GD3 [cytosol] <=> 9-O-acetylated-GD3 [extracellular]

1839. MAR08231
   9-O-acetylated-GT3 [cytosol] <=> 9-O-acetylated-GT3 [extracellular]

1840. MAR08240
   sphinganine-1-phosphate [cytosol] <=> sphinganine-1-phosphate [extracellular]

1841. MAR08247
   sphingosylphosphorylcholine [cytosol] => sphingosylphosphorylcholine [extracellular] Closed in the default model.

1842. MAR08253
   galgalgalthcrm heparan sulfate [cytosol] => galgalgalthcrm heparan sulfate [extracellular] Closed in the default model.

1843. MAR08266
   fucacgalfucgalacglcgalgluside heparan sulfate [cytosol] <=> fucacgalfucgalacglcgalgluside heparan sulfate [extracellular]

1844. MAR08270
   fucgalfucgalacglcgalgluside heparan sulfate [cytosol] <=> fucgalfucgalacglcgalgluside heparan sulfate [extracellular]

1845. MAR08273
   glycolipid [cytosol] => glycolipid [extracellular] Closed in the default model.

1846. MAR08283
   galfuc12gal14acglcgalgluside heparan sulfate [cytosol] <=> galfuc12gal14acglcgalgluside heparan sulfate [extracellular]

1847. MAR08290
   type III A glycolipid [cytosol] <=> type III A glycolipid [extracellular]

1848. MAR08297
   type IIIAb [cytosol] <=> type IIIAb [extracellular]

1849. MAR08300
   galfucgalacglcgal14acglcgalgluside heparan sulfate [cytosol] => galfucgalacglcgal14acglcgalgluside heparan sulfate [extracellular] Closed in the default model.

1850. MAR08304
   galgalfucfucgalacglcgalacglcgal14acglcgalgluside heparan sulfate [cytosol] <=> galgalfucfucgalacglcgalacglcgal14acglcgalgluside heparan sulfate [extracellular]

1851. MAR08311
   fucfucfucgalacglc13galacglcgal14acglcgalgluside heparan sulfate [cytosol] <=> fucfucfucgalacglc13galacglcgal14acglcgalgluside heparan sulfate [extracellular]

1852. MAR08313
   fucfuc132galacglcgal14acglcgalgluside heparan sulfate [cytosol] => fucfuc132galacglcgal14acglcgalgluside heparan sulfate [extracellular] Closed in the default model.

1853. MAR08315
   fucfucfucgalacglcgal14acglcgalgluside heparan sulfate [cytosol] => fucfucfucgalacglcgal14acglcgalgluside heparan sulfate [extracellular] Closed in the default model.

1854. MAR08321
   IV3Neu5Ac,III4Fuc-Lc4Cer [cytosol] <=> IV3Neu5Ac,III4Fuc-Lc4Cer [extracellular]

1855. MAR08324
   lacto-N-fucopentaosyl-III-ceramide [cytosol] => lacto-N-fucopentaosyl-III-ceramide [extracellular] Closed in the default model.

1856. MAR08329
   3,8-LD1 [cytosol] <=> 3,8-LD1 [extracellular]

1857. MAR08336
   III3Fuc-nLc6Cer [cytosol] => III3Fuc-nLc6Cer [extracellular] Closed in the default model.

1858. MAR08339
   VI3NeuAc-nLc6Cer [cytosol] => VI3NeuAc-nLc6Cer [extracellular] Closed in the default model.

1859. MAR08340
   L-arabinose [cytosol] <=> L-arabinose [extracellular]

1860. MAR08343
   L-arabitol [cytosol] => L-arabitol [extracellular]

1861. MAR08374
   chitin-component [cytosol] => chitin-component [extracellular] Closed in the default model.

1862. MAR08408
   H2O2 [cytosol] <=> H2O2 [extracellular]

1863. MAR08420
   2,6-dimethylheptanoyl-carnitine [cytosol] => 2,6-dimethylheptanoyl-carnitine [extracellular] Closed in the default model.

1864. MAR08520
   1-alkyl-2-lysoglycerol-3-phosphocholine [cytosol] => 1-alkyl-2-lysoglycerol-3-phosphocholine [extracellular] Closed in the default model.

1865. MAR08536
   tyramine-O-sulfate [cytosol] => tyramine-O-sulfate [extracellular]

1866. MAR08567
   maltodecaose [cytosol] => maltodecaose [extracellular] Closed in the default model.

1867. MAR08586
   maltose [cytosol] <=> maltose [extracellular]
   Genes: SLC2A3

1868. MAR08593
   androsterone [cytosol] <=> androsterone [extracellular]

1869. MAR08595
   limonene [cytosol] <=> limonene [extracellular]

1870. MAR08597
   (-)-trans-carveol [cytosol] <=> (-)-trans-carveol [extracellular]

1871. MAR08599
   perillyl alcohol [cytosol] => perillyl alcohol [extracellular] Closed in the default model.

1872. MAR08600
   (+)-alpha-pinene [cytosol] => (+)-alpha-pinene [extracellular] Closed in the default model.

1873. MAR08602
   alpha-pinene-oxide [cytosol] => alpha-pinene-oxide [extracellular] Closed in the default model.

1874. MAR08612
   aquacob(III)alamin [extracellular] => aquacob(III)alamin [cytosol]

1875. MAR08636
   cytosine [cytosol] <=> cytosine [extracellular]
   Genes: SLC29A2

1876. MAR08678
   cortisol [cytosol] <=> cortisol [extracellular]

1877. MAR08679
   corticosterone [cytosol] <=> corticosterone [extracellular]

1878. MAR08686
   3-mercaptolactate-cysteine-disulfide [cytosol] => 3-mercaptolactate-cysteine-disulfide [extracellular] Closed in the default model.

1879. MAR08696
   beta-carotene [cytosol] <=> beta-carotene [extracellular]

1880. MAR08723
   dopamine-3-O-sulfate [cytosol] => dopamine-3-O-sulfate [extracellular]

1881. MAR08732
   3 Na+ [extracellular] + selenate [extracellular] => 3 Na+ [cytosol] + selenate [cytosol]
   Genes: SLC13A1 Closed in the default model.

1882. MAR08760
   D-tagatose [extracellular] => D-tagatose [cytosol]

1883. MAR08797
   phenylacetylglutamine [cytosol] <=> phenylacetylglutamine [extracellular]

1884. MAR08846
   dehydroascorbic acid [cytosol] => dehydroascorbic acid [extracellular]
   Genes: SLC2A3 or SLC2A1 or SLC2A4 Closed in the default model.

1885. MAR08849
   3,5,3-triiodothyronine-4-sulfate [cytosol] => 3,5,3-triiodothyronine-4-sulfate [extracellular] Closed in the default model.

1886. MAR08850
   ATP [cytosol] + H2O [cytosol] + testosterone glucuronide [cytosol] => ADP [cytosol] + H+ [cytosol] + Pi [cytosol] + testosterone glucuronide [extracellular]
   Genes: ABCC1

1887. MAR08852
   testosterone [cytosol] <=> testosterone [extracellular]

1888. MAR08853
   3 Na+ [extracellular] + thiosulfate [extracellular] => 3 Na+ [cytosol] + thiosulfate [cytosol]
   Genes: SLC13A1 Closed in the default model.

1889. MAR08854
   thromboxane A2 [cytosol] <=> thromboxane A2 [extracellular]

1890. MAR08861
   H2O [cytosol] + urea [cytosol] => H2O [extracellular] + urea [extracellular]
   Genes: SLC14A2 or SLC14A1 Closed in the default model.

1891. MAR08863
   12-hydroxydodecanoic acid [cytosol] => 12-hydroxydodecanoic acid [extracellular] Closed in the default model.

1892. MAR08864
   14-hydroxytetradecanoic acid [cytosol] => 14-hydroxytetradecanoic acid [extracellular] Closed in the default model.

1893. MAR08865
   16-hydroxyhexadecanoic acid [cytosol] => 16-hydroxyhexadecanoic acid [extracellular] Closed in the default model.

1894. MAR08866
   19-hydroxytestosterone [cytosol] <=> 19-hydroxytestosterone [extracellular]

1895. MAR08869
   aflatoxin B1-exo-8,9-epoxide [cytosol] <=> aflatoxin B1-exo-8,9-epoxide [extracellular]

1896. MAR08870
   estradiol-17beta [cytosol] <=> estradiol-17beta [extracellular]

1897. MAR08873
   IV3NeuAc,III3Fuc-nLc4Cer [cytosol] => IV3NeuAc,III3Fuc-nLc4Cer [extracellular] Closed in the default model.

1898. MAR08878
   globoside [cytosol] <=> globoside [extracellular]

1899. MAR08881
   GD1beta [cytosol] <=> GD1beta [extracellular]

1900. MAR08883
   GD1c [cytosol] <=> GD1c [extracellular]

1901. MAR08889
   betaine [extracellular] + 2 Na+ [extracellular] => betaine [cytosol] + 2 Na+ [cytosol]
   Genes: SLC6A12 Closed in the default model.

1902. MAR08892, EC 3.6.3.10
   ATP [cytosol] + H2O [cytosol] + K+ [extracellular] => ADP [cytosol] + H+ [cytosol] + K+ [cytosol] + Pi [cytosol]
   Genes: (ATP4A and ATP4B) or (ATP12A and ATP4B) Closed in the default model.

1903. MAR08893
   glycerate [cytosol] => glycerate [extracellular]

1904. MAR08896
   GP1calpha [cytosol] <=> GP1calpha [extracellular]

1905. MAR08898
   GP1c [cytosol] => GP1c [extracellular] Closed in the default model.

1906. MAR08899
   GQ1balpha [cytosol] <=> GQ1balpha [extracellular]

1907. MAR08901
   GQ1b [cytosol] <=> GQ1b [extracellular]

1908. MAR08903
   GT1a [cytosol] <=> GT1a [extracellular]

1909. MAR08905
   4-hydroxy-17beta-estradiol [cytosol] <=> 4-hydroxy-17beta-estradiol [extracellular]

1910. MAR08907
   4-hydroxyphenylacetate [cytosol] <=> 4-hydroxyphenylacetate [extracellular]

1911. MAR08913
   lactose [Golgi apparatus] => lactose [cytosol] Closed in the default model.

1912. MAR08763
   lactose [cytosol] => lactose [lysosome] Closed in the default model.

1913. MAR08925
   Na+ [extracellular] + NH3 [cytosol] => Na+ [cytosol] + NH3 [extracellular]
   Genes: SLC9A3 or SLC9A1 or SLC9A2 Closed in the default model.

1914. MAR08927
   (1R,2S)-naphthalene 1,2-oxide [cytosol] <=> (1R,2S)-naphthalene 1,2-oxide [extracellular]

1915. MAR08931
   progesterone [cytosol] <=> progesterone [extracellular]

1916. MAR09173
   XTP [cytosol] <=> XTP [extracellular]

1917. MAR09175
   itaconate [cytosol] => itaconate [extracellular] Closed in the default model.

1918. MAR09176
   estriol [cytosol] <=> estriol [extracellular]

1919. MAR09182
   D-arginine [cytosol] <=> D-arginine [extracellular]

1920. MAR09183
   ADP-glucose [cytosol] <=> ADP-glucose [extracellular]

1921. MAR09184
   ADP-mannose [cytosol] <=> ADP-mannose [extracellular]

1922. MAR09185
   D-ribulose [cytosol] <=> D-ribulose [extracellular]

1923. MAR09187
   glucose-1,6-bisphosphate [cytosol] <=> glucose-1,6-bisphosphate [extracellular]

1924. MAR09188
   hyodeoxycholate [cytosol] <=> hyodeoxycholate [extracellular]

1925. MAR09189
   glycodeoxycholate [cytosol] => glycodeoxycholate [extracellular] Closed in the default model.

1926. MAR09193
   agmatine [cytosol] => agmatine [extracellular]
   Genes: SLC22A2 Closed in the default model.

1927. MAR09608
   lipoic acid [extracellular] + 2 Na+ [extracellular] => lipoic acid [cytosol] + 2 Na+ [cytosol]
   Genes: SLC5A6

1928. MAR09610
   Na+ [extracellular] + succinate [extracellular] => Na+ [cytosol] + succinate [cytosol]
   Genes: SLC13A2

1929. MAR09636
   L-iduronic acid [cytosol] => L-iduronic acid [extracellular]

1930. MAR09638
   4-aminobutanal [cytosol] <=> 4-aminobutanal [extracellular]

1931. MAR09639
   alloxan [cytosol] <=> alloxan [extracellular]

1932. MAR09641
   sphingosine [cytosol] <=> sphingosine [extracellular]

1933. MAR09642
   ADP-ribose-2-phosphate [cytosol] <=> ADP-ribose-2-phosphate [extracellular]

1934. MAR09643
   G00040 [cytosol] <=> G00040 [extracellular]

1935. MAR09644
   G00079 [cytosol] <=> G00079 [extracellular]

1936. MAR09645
   G00082 [cytosol] => G00082 [extracellular] Closed in the default model.

1937. MAR09647
   V3(NeuAc)2-Gb5Cer [cytosol] <=> V3(NeuAc)2-Gb5Cer [extracellular]

1938. MAR09651
   G00086 [cytosol] => G00086 [extracellular] Closed in the default model.

1939. MAR09652
   homovanillate [cytosol] => homovanillate [extracellular] Closed in the default model.

1940. MAR09656
   4-hydroxyretinoic acid [cytosol] => 4-hydroxyretinoic acid [extracellular] Closed in the default model.

1941. MAR09657
   3-deoxy-D-glycero-D-galacto-2-nonulosonic acid [cytosol] <=> 3-deoxy-D-glycero-D-galacto-2-nonulosonic acid [extracellular]

1942. MAR09659
   eumelanin [cytosol] => eumelanin [extracellular] Closed in the default model.

1943. MAR09720
   dolichol [cytosol] => dolichol [extracellular]

1944. MAR09728
   glycogen [cytosol] <=> glycogen [extracellular]

1945. MAR04312
   D-glucitol [cytosol] <=> D-glucitol [extracellular]
   Genes: ARCN1 or COPE or COPA or COPB1 or COPG2 or COPG1 or COPB2

1946. MAR08430
   creatine-phosphate [mitochondria] => creatine-phosphate [cytosol] Closed in the default model.

1947. Transport of Creatine Phosphate, Extracellular (Assumed Diffusion)
   creatine-phosphate [cytosol] => creatine-phosphate [extracellular] Closed in the default model.

1948. MAR08070
   (S)-3-sulfolactate [mitochondria] => (S)-3-sulfolactate [cytosol]

1949. MAR08071
   (S)-3-sulfolactate [cytosol] => (S)-3-sulfolactate [extracellular]

1950. MAR09015
   SAM [cytosol] => SAM [mitochondria]
   Genes: SLC25A26
   Evidence: PMID 14674884

1951. MAR09019
   CDP [cytosol] => CDP [mitochondria]

1952. MAR00166
   pentanoyl-CoA [cytosol] <=> pentanoyl-CoA [mitochondria]

1953. MAR00172
   heptanoyl-CoA [cytosol] => heptanoyl-CoA [mitochondria] Closed in the default model.

1954. MAR00175
   octanoyl-CoA [cytosol] => octanoyl-CoA [mitochondria] Closed in the default model.

1955. MAR00178
   nonanoyl-CoA [cytosol] => nonanoyl-CoA [mitochondria] Closed in the default model.

1956. MAR00182
   decanoyl-CoA [cytosol] <=> decanoyl-CoA [mitochondria]

1957. MAR00185
   undecanoyl-CoA [cytosol] => undecanoyl-CoA [mitochondria] Closed in the default model.

1958. MAR00578
   acyl-CoA pool [cytosol] => acyl-CoA pool [mitochondria]
   Evidence: PMID 1550861

1959. MAR00587
   CL pool [cytosol] <=> CL pool [mitochondria]

1960. MAR00962
   5(S)-HPETE [cytosol] <=> 5(S)-HPETE [mitochondria]

1961. MAR01145
   5-oxo-6-trans-LTB4 [cytosol] <=> 5-oxo-6-trans-LTB4 [mitochondria]

1962. MAR01173
   3-oxo-10(R)-hydroxy-octadeca-(6E,8E,12Z)-trienoate [cytosol] <=> 3-oxo-10(R)-hydroxy-octadeca-(6E,8E,12Z)-trienoate [mitochondria]

1963. MAR01187
   5-oxo-(6E)-12-epi-LTB4 [cytosol] <=> 5-oxo-(6E)-12-epi-LTB4 [mitochondria]

1964. MAR01215
   3-oxo-10(S)-hydroxy-octadeca-(6E,8E,12Z)-trienoate [cytosol] <=> 3-oxo-10(S)-hydroxy-octadeca-(6E,8E,12Z)-trienoate [mitochondria]

1965. MAR01243
   20-COOH-10,11-dihydro-LTB4 [cytosol] <=> 20-COOH-10,11-dihydro-LTB4 [mitochondria]

1966. MAR01267
   10,11-dihydro-LTB4-CoA [cytosol] => 10,11-dihydro-LTB4-CoA [mitochondria] Closed in the default model.

1967. MAR01284
   10,11-dihydro-12-epi-LTB4 [cytosol] <=> 10,11-dihydro-12-epi-LTB4 [mitochondria]

1968. MAR01572
   HMG-CoA [cytosol] <=> HMG-CoA [mitochondria]

1969. MAR01602
   5beta-cholestan-3alpha,7alpha,12alpha-triol [cytosol] <=> 5beta-cholestan-3alpha,7alpha,12alpha-triol [mitochondria]
   Evidence: PMID 12543708

1970. MAR01925
   cholesterol-STAR [cytosol] => cholesterol-STAR [mitochondria] Closed in the default model.

1971. MAR01930
   isocaproic-aldehyde [mitochondria] => isocaproic-aldehyde [cytosol]

1972. MAR08100
   isocaproic-aldehyde [cytosol] <=> isocaproic-aldehyde [extracellular]

1973. MAR01936
   pregnenolone [cytosol] <=> pregnenolone [mitochondria]

1974. MAR01994
   11-deoxycortisol [cytosol] => 11-deoxycortisol [mitochondria]
   Evidence: PMID 15583024 Closed in the default model.

1975. MAR01997
   cortisol [cytosol] <=> cortisol [mitochondria]

1976. MAR02008
   11-deoxycorticosterone [cytosol] => 11-deoxycorticosterone [mitochondria]
   Evidence: PMID 15583024

1977. MAR02012
   aldosterone [mitochondria] => aldosterone [cytosol]

1978. MAR02013
   aldosterone [cytosol] <=> aldosterone [extracellular]

1979. MAR02065
   estrone-2,3-quinone [cytosol] <=> estrone-2,3-quinone [mitochondria]

1980. MAR02080
   estrone-3,4-quinone [cytosol] <=> estrone-3,4-quinone [mitochondria]

1981. MAR02094
   17beta-estradiol-3,4-quinone [cytosol] + H+ [inner mitochondria] => 17beta-estradiol-3,4-quinone [mitochondria] + H+ [mitochondria]

1982. MAR02105
   17beta-estradiol-2,3-quinone [cytosol] <=> 17beta-estradiol-2,3-quinone [mitochondria]

1983. MAR03762
   2-methyl-3-oxopropanoate [cytosol] => 2-methyl-3-oxopropanoate [mitochondria] Closed in the default model.

1984. MAR03789
   methylmalonate [cytosol] <=> methylmalonate [mitochondria]

1985. MAR03818
   L-glutamate 5-semialdehyde [cytosol] <=> L-glutamate 5-semialdehyde [mitochondria]

1986. MAR03946
   H2O2 [cytosol] => H2O2 [mitochondria] Closed in the default model.

1987. MAR03954
   aminoacetone [mitochondria] => aminoacetone [cytosol]

1988. Assumed Passive Diffusion into Extracellular Space
   aminoacetone [extracellular] <=> aminoacetone [cytosol]

1989. MAR04205
   thiamin-PP [cytosol] + H+ [inner mitochondria] => H+ [mitochondria] + thiamin-PP [mitochondria] Closed in the default model.

1990. MAR04266
   nicotinamide D-ribonucleotide [cytosol] => nicotinamide D-ribonucleotide [mitochondria] Closed in the default model.

1991. MAR04684
   phenylacetaldehyde [cytosol] + H+ [inner mitochondria] => H+ [mitochondria] + phenylacetaldehyde [mitochondria] Closed in the default model.

1992. MAR04720
   pantetheine [cytosol] => pantetheine [mitochondria] Closed in the default model.

1993. MAR04729
   N-pantothenoylcysteine [cytosol] <=> N-pantothenoylcysteine [mitochondria]

1994. MAR04738
   2-aminoadipate 6-semialdehyde [cytosol] + L-2-aminoadipate [mitochondria] => 2-aminoadipate 6-semialdehyde [mitochondria] + L-2-aminoadipate [cytosol] Closed in the default model.

1995. MAR04754
   protoporphyrinogen IX [cytosol] => protoporphyrinogen IX [mitochondria]
   Genes: ABCB6

1996. MAR04756
   protoporphyrin [cytosol] => protoporphyrin [mitochondria]
   Genes: ABCB6 Closed in the default model.

1997. MAR04760
   heme [cytosol] => heme [mitochondria]
   Genes: ABCB6
   Evidence: PMID 17785948 Closed in the default model.

1998. MAR04843
   GDP [cytosol] + GTP [mitochondria] => GDP [mitochondria] + GTP [cytosol]
   Genes: ALDH3A1 or ALDH3B2 or ALDH1A3
   Evidence: PMID 11078702 Closed in the default model.

1999. MAR04850
   dUMP [mitochondria] => dUMP [cytosol]
   Evidence: PMID 12657464, 14519855, 16194150 Closed in the default model.

2000. MAR07859
   dUMP [cytosol] <=> dUMP [nucleus]

2001. MAR04870
   malonate [cytosol] + Pi [mitochondria] => malonate [mitochondria] + Pi [cytosol]
   Genes: SLC25A10
   Evidence: PMID 14598172, 10585886, 4424886, 4441366, 5099217, 8329439

2002. MAR04874
   NH3 [cytosol] => NH3 [mitochondria]
   Evidence: PMID 3888072 Closed in the default model.

2003. MAR04888
   H2O [cytosol] <=> H2O [mitochondria]
   Genes: AQP8
   Evidence: PMID 3888072, 4684694

2004. MAR04898
   O2 [cytosol] <=> O2 [mitochondria]

2005. MAR04905
   ATP [cytosol] + Pi [mitochondria] => ATP [mitochondria] + Pi [cytosol]
   Evidence: PMID 8132483

2006. MAR04914
   CoA [cytosol] <=> CoA [mitochondria]
   Genes: SLC25A16 or SLC25A42
   Evidence: PMID 14598172, 19429682

2007. MAR04922
   CO2 [cytosol] => CO2 [mitochondria]
   Evidence: PMID 3888072, 911815 Closed in the default model.

2008. MAR04951
   urea [cytosol] <=> urea [mitochondria]
   Genes: AQP9
   Evidence: PMID 10505683, 10747366, 11546670, 12571750, 12856182, 8514890, 9124577

2009. MAR04979
   thymine [cytosol] => thymine [mitochondria]
   Evidence: PMID 12838422, 168203, 3728675, 8438778, 12006583, 14747464, 16595656, 17187757, 17279066, 6778226, 7479738, 7419607, 1260500

2010. MAR04998
   dGMP [mitochondria] => dGMP [cytosol] Closed in the default model.

2011. MAR05014
   dihydrothymine [mitochondria] => dihydrothymine [cytosol]
   Evidence: PMID 1260500

2012. Transport of 5, 6-Dihydrothymine, Sodium Symport, EC 3.1.1.4
   dihydrothymine [cytosol] + Na+ [cytosol] <=> Na+ [extracellular] + dihydrothymine [extracellular]

2013. Transport of 5, 6-Dihydrothymine, Diffusion, EC 3.1.1.4
   dihydrothymine [cytosol] => dihydrothymine [extracellular] Closed in the default model.

2014. MAR05022
   NH4+ [cytosol] => NH4+ [mitochondria]
   Genes: RHAG or RHBG or RHCG Closed in the default model.

2015. MAR05036
   guanosine [mitochondria] => guanosine [cytosol]
   Genes: SLC29A1
   Evidence: PMID 12838422, 12006583, 14747464, 16595656, 17187757, 17279066, 7479738

2016. MAR05037
   guanosine [cytosol] <=> guanosine [extracellular]
   Genes: SLC29A1 or SLC29A2
   Evidence: PMID 12838422, 12006583, 14747464, 16595656, 17187757, 17279066, 7479738

2017. MAR05129
   guanosine [extracellular] + Na+ [extracellular] => guanosine [cytosol] + Na+ [cytosol]
   Genes: SLC28A2 or SLC28A3
   Evidence: PMID 12856181, 10772724 Closed in the default model.

2018. MAR07729
   guanosine [cytosol] <=> guanosine [lysosome]
   Genes: SLC29A3

2019. MAR06360
   guanosine [extracellular] + 2 Na+ [extracellular] => guanosine [cytosol] + 2 Na+ [cytosol]
   Genes: SLC28A3
   Evidence: PMID 12856181 Closed in the default model.

2020. Guanosine Transport in via Proton Symport Reversible
   guanosine [extracellular] + H+ [extracellular] => guanosine [cytosol] + H+ [cytosol]
   Genes: SLC28A3 Closed in the default model.

2021. MAR05043
   Pi [cytosol] + H+ [inner mitochondria] => H+ [mitochondria] + Pi [mitochondria]
   Genes: SLC25A3
   Evidence: PMID 14598172, 18406340, 2670944, 8132483

2022. MAR05222
   mitoApo-[ACP] [cytosol] => mitoApo-[ACP] [mitochondria] Closed in the default model.

2023. MAR05225
   STAR [mitochondria] => STAR [cytosol] Closed in the default model.

2024. MAR05224
   STAR [cytosol] => STAR [lysosome] Closed in the default model.

2025. MAR05304
   dTMP [cytosol] => dTMP [mitochondria]
   Evidence: PMID 17124168 Closed in the default model.

2026. MAR05361
   propanoyl-CoA [cytosol] => propanoyl-CoA [mitochondria] Closed in the default model.

2027. MAR06328
   ADP [cytosol] + ATP [mitochondria] <=> ADP [mitochondria] + ATP [cytosol]
   Genes: SLC25A5 or SLC25A4 or SLC25A6
   Evidence: PMID 1459, 18406340, 8132483, 14598172

2028. MAR06338
   ATP [mitochondria] + dATP [cytosol] => ATP [cytosol] + dATP [mitochondria]
   Genes: SLC25A19
   Evidence: PMID 14598172

2029. MAR06339
   ATP [mitochondria] + dGTP [cytosol] => ATP [cytosol] + dGTP [mitochondria]
   Genes: SLC25A19
   Evidence: PMID 14598172

2030. MAR06340
   ATP [mitochondria] + dUTP [cytosol] => ATP [cytosol] + dUTP [mitochondria]
   Genes: SLC25A19
   Evidence: PMID 14598172

2031. MAR06341
   ADP [mitochondria] + dATP [cytosol] => ADP [cytosol] + dATP [mitochondria]
   Genes: SLC25A19
   Evidence: PMID 14598172

2032. MAR06342
   ADP [mitochondria] + dGTP [cytosol] => ADP [cytosol] + dGTP [mitochondria]
   Genes: SLC25A19
   Evidence: PMID 14598172

2033. MAR06343
   ADP [mitochondria] + dUTP [cytosol] => ADP [cytosol] + dUTP [mitochondria]
   Genes: SLC25A19
   Evidence: PMID 14598172

2034. MAR06438
   3-carboxy-alpha-chromanol [cytosol] <=> 3-carboxy-alpha-chromanol [mitochondria]

2035. MAR06454
   gamma-carboxyethyl-hydroxychroman [mitochondria] => gamma-carboxyethyl-hydroxychroman [cytosol]

2036. MAR06469
   13-carboxy-gamma-tocopherol [cytosol] => 13-carboxy-gamma-tocopherol [mitochondria]

2037. MAR06513
   FAD [mitochondria] + FADH2 [cytosol] => FAD [cytosol] + FADH2 [mitochondria] Closed in the default model.

2038. MAR06517
   hydrogen-cyanide [cytosol] <=> hydrogen-cyanide [mitochondria]

2039. MAR06890
   4-hydroxybenzoate [cytosol] <=> 4-hydroxybenzoate [mitochondria]

2040. MAR06902
   all-trans-decaprenyl-diphosphate [cytosol] <=> all-trans-decaprenyl-diphosphate [mitochondria]

2041. MAR07638
   H+ [cytosol] => H+ [mitochondria]
   Genes: SLC25A14 or UCP1 or SLC25A27 or UCP3 or UCP2 Closed in the default model.

2042. MAR07708
   glyoxalate [cytosol] => glyoxalate [mitochondria] Closed in the default model.

2043. MAR07757
   succinyl-CoA [cytosol] + H+ [inner mitochondria] => H+ [mitochondria] + succinyl-CoA [mitochondria]
   Genes: DBI

2044. MAR07769
   SAH [cytosol] + SAM [mitochondria] <=> SAH [mitochondria] + SAM [cytosol]
   Genes: SLC25A26
   Evidence: PMID 14674884

2045. MAR07833
   ATP [mitochondria] + dTTP [cytosol] => ATP [cytosol] + dTTP [mitochondria]
   Genes: SLC25A19

2046. MAR07834
   ADP [mitochondria] + dTTP [cytosol] => ADP [cytosol] + dTTP [mitochondria]
   Genes: SLC25A19

2047. MAR07845
   ADP [mitochondria] + dCTP [cytosol] => ADP [cytosol] + dCTP [mitochondria]
   Genes: SLC25A19

2048. MAR07846
   ATP [mitochondria] + dCTP [cytosol] => ATP [cytosol] + dCTP [mitochondria]
   Genes: SLC25A19

2049. MAR07914
   10-formyl-THF-glu(5) [mitochondria] => 10-formyl-THF-glu(5) [cytosol] Closed in the default model.

2050. MAR07915
   10-formyl-THF-glu(5) [cytosol] => 10-formyl-THF-glu(5) [lysosome] Closed in the default model.

2051. MAR07917
   10-formyl-THF-glu(6) [mitochondria] => 10-formyl-THF-glu(6) [cytosol] Closed in the default model.

2052. MAR07918
   10-formyl-THF-glu(6) [cytosol] => 10-formyl-THF-glu(6) [lysosome] Closed in the default model.

2053. MAR07923
   10-formyl-THF-glu(7) [mitochondria] => 10-formyl-THF-glu(7) [cytosol]

2054. MAR07924
   10-formyl-THF-glu(7) [cytosol] => 10-formyl-THF-glu(7) [lysosome]

2055. MAR07995
   vitamin D2 [cytosol] <=> vitamin D2 [mitochondria]

2056. MAR07998
   25-hydroxyvitamin D2 [cytosol] <=> 25-hydroxyvitamin D2 [mitochondria]

2057. MAR08000
   (24R)-24,25-dihydroxycalciol [mitochondria] => (24R)-24,25-dihydroxycalciol [cytosol] Closed in the default model.

2058. MAR08007
   (24R)-24,25-dihydroxycalciol [cytosol] => (24R)-24,25-dihydroxycalciol [extracellular] Closed in the default model.

2059. MAR08001
   24R,25-dihyoxyvitamin D2 [mitochondria] => 24R,25-dihyoxyvitamin D2 [cytosol]

2060. MAR08002
   24R,25-dihyoxyvitamin D2 [cytosol] => 24R,25-dihyoxyvitamin D2 [extracellular]

2061. MAR08009
   calcidiol [cytosol] <=> calcidiol [mitochondria]

2062. MAR08089
   L-3-amino-isobutanoate [mitochondria] => L-3-amino-isobutanoate [cytosol]
   Genes: ABAT

2063. MAR08090
   L-3-amino-isobutanoate [cytosol] => L-3-amino-isobutanoate [extracellular] Closed in the default model.

2064. 3-Amino-Isobutyrate Transport, Sodium Symport
   L-3-amino-isobutanoate [extracellular] + 2 Na+ [extracellular] <=> L-3-amino-isobutanoate [cytosol] + 2 Na+ [cytosol]
   Evidence: PMID 21501141, 15058382, 18195088

2065. 3-Amino-Isobutyrate Transport, Proton Symport
   H+ [extracellular] + L-3-amino-isobutanoate [extracellular] => H+ [cytosol] + L-3-amino-isobutanoate [cytosol]
   Evidence: PMID 21501141, 15058382, 18195088 Closed in the default model.

2066. MAR08120
   pentaglutamyl-folate(THF) [mitochondria] => pentaglutamyl-folate(THF) [cytosol] Closed in the default model.

2067. MAR08119
   pentaglutamyl-folate(THF) [cytosol] => pentaglutamyl-folate(THF) [lysosome] Closed in the default model.

2068. MAR08122
   hexaglutamyl-folate(DHF) [mitochondria] => hexaglutamyl-folate(DHF) [cytosol] Closed in the default model.

2069. MAR08121
   hexaglutamyl-folate(DHF) [cytosol] => hexaglutamyl-folate(DHF) [lysosome] Closed in the default model.

2070. MAR08124
   hexaglutamyl-folate(THF) [mitochondria] => hexaglutamyl-folate(THF) [cytosol] Closed in the default model.

2071. MAR08123
   hexaglutamyl-folate(THF) [cytosol] => hexaglutamyl-folate(THF) [lysosome] Closed in the default model.

2072. MAR08126
   heptaglutamyl-folate(DHF) [mitochondria] => heptaglutamyl-folate(DHF) [cytosol]

2073. MAR08125
   heptaglutamyl-folate(DHF) [cytosol] => heptaglutamyl-folate(DHF) [lysosome]

2074. MAR08128
   heptaglutamyl-folate(THF) [mitochondria] => heptaglutamyl-folate(THF) [cytosol]

2075. MAR08127
   heptaglutamyl-folate(THF) [cytosol] => heptaglutamyl-folate(THF) [lysosome]

2076. MAR08356
   acetaldehyde [cytosol] => acetaldehyde [mitochondria] Closed in the default model.

2077. MAR08411
   O2- [cytosol] <=> O2- [mitochondria]

2078. MAR08505
   lactaldehyde [cytosol] => lactaldehyde [mitochondria] Closed in the default model.

2079. MAR08510
   (R)-S-lactoylglutathione [cytosol] <=> (R)-S-lactoylglutathione [mitochondria]

2080. MAR08562
   indole-3-acetaldehyde [cytosol] => indole-3-acetaldehyde [mitochondria] Closed in the default model.

2081. MAR08614
   cob(II)alamin [cytosol] => cob(II)alamin [mitochondria]
   Genes: MMAA

2082. MAR08627
   N-acetyl-L-aspartate [mitochondria] => N-acetyl-L-aspartate [cytosol] Closed in the default model.

2083. Transport of N-Acetyl-L-Aspartate
   3 Na+ [cytosol] + N-acetyl-L-aspartate [cytosol] => 3 Na+ [extracellular] + N-acetyl-L-aspartate [extracellular]
   Evidence: PMID 15836629 Closed in the default model.

2084. MAR08680
   corticosterone [cytosol] => corticosterone [mitochondria] Closed in the default model.

2085. MAR08776
   hydroxypyruvate [cytosol] => hydroxypyruvate [mitochondria] Closed in the default model.

2086. MAR08848
   thiocyanate [mitochondria] => thiocyanate [cytosol]

2087. MAR06514
   thiocyanate [cytosol] <=> thiocyanate [extracellular]

2088. MAR09174
   itaconate [cytosol] => itaconate [mitochondria] Closed in the default model.

2089. MAR09194
   agmatine [cytosol] => agmatine [mitochondria] Closed in the default model.

2090. MAR09675
   glycolate [mitochondria] <=> glycolate [cytosol]

2091. MAR07705
   glycolate [cytosol] => glycolate [peroxisome] Closed in the default model.

2092. Diffusion of Glycolate
   glycolate [cytosol] <=> glycolate [extracellular]

2093. MAR09676
   indoleacetate [mitochondria] => indoleacetate [cytosol] Closed in the default model.

2094. Transport of Indole-3-Acetate
   indoleacetate [cytosol] <=> indoleacetate [extracellular]

2095. MAR09677
   L-1-pyrroline-3-hydroxy-5-carboxylate [mitochondria] => L-1-pyrroline-3-hydroxy-5-carboxylate [cytosol] Closed in the default model.

2096. MAR01135
   20-COOH-LTB4 [cytosol] <=> 20-COOH-LTB4 [peroxisome]

2097. MAR01144
   5-oxo-6-trans-LTB4 [cytosol] <=> 5-oxo-6-trans-LTB4 [peroxisome]

2098. MAR01172
   3-oxo-10(R)-hydroxy-octadeca-(6E,8E,12Z)-trienoate [cytosol] <=> 3-oxo-10(R)-hydroxy-octadeca-(6E,8E,12Z)-trienoate [peroxisome]

2099. MAR01188
   5-oxo-(6E)-12-epi-LTB4 [cytosol] <=> 5-oxo-(6E)-12-epi-LTB4 [peroxisome]

2100. MAR01214
   3-oxo-10(S)-hydroxy-octadeca-(6E,8E,12Z)-trienoate [cytosol] <=> 3-oxo-10(S)-hydroxy-octadeca-(6E,8E,12Z)-trienoate [peroxisome]

2101. MAR01242
   20-COOH-10,11-dihydro-LTB4 [cytosol] <=> 20-COOH-10,11-dihydro-LTB4 [peroxisome]

2102. MAR01268
   10,11-dihydro-LTB4-CoA [cytosol] => 10,11-dihydro-LTB4-CoA [peroxisome] Closed in the default model.

2103. MAR01283
   10,11-dihydro-12-epi-LTB4 [cytosol] <=> 10,11-dihydro-12-epi-LTB4 [peroxisome]

2104. MAR01443
   (R)-mevalonate [cytosol] <=> (R)-mevalonate [peroxisome]
   Genes: SLC16A1
   Evidence: PMID 17180682

2105. MAR02067
   estrone-2,3-quinone [cytosol] <=> estrone-2,3-quinone [peroxisome]

2106. MAR02082
   estrone-3,4-quinone [cytosol] <=> estrone-3,4-quinone [peroxisome]

2107. MAR02093
   17beta-estradiol-3,4-quinone [cytosol] <=> 17beta-estradiol-3,4-quinone [peroxisome]

2108. MAR02104
   17beta-estradiol-2,3-quinone [cytosol] <=> 17beta-estradiol-2,3-quinone [peroxisome]

2109. MAR02407
   (6Z,9Z,12Z,15Z,18Z)-tetracosapentaenoyl-CoA [cytosol] <=> (6Z,9Z,12Z,15Z,18Z)-tetracosapentaenoyl-CoA [peroxisome]
   Genes: ABCD1

2110. MAR02509
   (6Z,9Z,12Z,15Z,18Z,21Z)-tetracosahexaenoyl-CoA [cytosol] <=> (6Z,9Z,12Z,15Z,18Z,21Z)-tetracosahexaenoyl-CoA [peroxisome]
   Genes: ABCD1